# D-Amino acid metabolism - Agrobacterium tumefaciens S33
KEGG pathway ata00470
Organism: Agrobacterium tumefaciens S33 (Prokaryotes > Bacteria > Alphaproteobacteria > Agrobacterium)
The steps and any description are KEGG's general ones. This genome's genes are matched to them by orthology.
Class: Metabolism > Metabolism of other amino acids

## Hydroxyproline degradation, trans-4-hydroxy-L-proline => 2-oxoglutarate (module M00948, partly present)
1) Hydroxyproline <=> cis-4-Hydroxy-D-proline. Reaction R03296. No gene is listed for this step.
2) cis-4-Hydroxy-D-proline => 1-Pyrroline-4-hydroxy-2-carboxylate. Reaction R11428. No gene is listed for this step.
3) 1-Pyrroline-4-hydroxy-2-carboxylate => 2,5-Dioxopentanoate. 1-Pyrroline-4-hydroxy-2-carboxylate + H2O <=> 2,5-Dioxopentanoate + Ammonia (R02280, EC 3.5.4.22). Catalysed by 1-pyrroline-4-hydroxy-2-carboxylate deaminase: AWN88_02335.
4) 2,5-Dioxopentanoate => 2-Oxoglutarate. 2,5-Dioxopentanoate + NADP+ + H2O <=> 2-Oxoglutarate + NADPH + H+ (R00264, EC 1.2.1.26). Catalysed by 2,5-dioxopentanoate dehydrogenase: AWN88_03180.

## Further reactions
D-Ornithine <=> 5-Amino-2-oxopentanoic acid. D-Ornithine + 2-Oxo acid <=> 5-Amino-2-oxopentanoic acid + D-Amino acid (R02459, EC 2.6.1.21). Catalysed by D-alanine transaminase: AWN88_17425.
D-Arginine <=> 5-Guanidino-2-oxopentanoate. D-Arginine + 2-Oxo acid <=> 5-Guanidino-2-oxopentanoate + D-Amino acid (R02924, EC 2.6.1.21). Catalysed by D-alanine transaminase: AWN88_17425.
L-Alanine <=> D-Alanine (R00401, EC 5.1.1.1). Catalysed by alanine racemase: AWN88_03360, AWN88_24985.
D-Alanine <=> Pyruvate. D-Alanine + 2-Oxoglutarate <=> Pyruvate + D-Glutamate (R01148, EC 2.6.1.21). Catalysed by D-alanine transaminase: AWN88_17425.
D-Alanine => D-Alanyl-D-alanine. ATP + 2 D-Alanine <=> ADP + Orthophosphate + D-Alanyl-D-alanine (R01150, EC 6.3.2.4). Catalysed by D-alanine-D-alanine ligase: AWN88_15450.
D-Alanine <=> Pyruvate. D-Amino acid + Pyruvate <=> 2-Oxo acid + D-Alanine (R01344, EC 2.6.1.21). Catalysed by D-alanine transaminase: AWN88_17425.
L-Aspartate <=> D-Aspartate (R00491, EC 5.1.1.13). Catalysed by aspartate racemase: AWN88_05445.
D-Glutamine => D-Glutamate. D-Glutamine + H2O <=> D-Glutamate + Ammonia (R01579, EC 3.5.1.2). Catalysed by glutaminase: AWN88_14520; phosphoribosylformylglycinamidine synthase subunit PurQ / glutaminase: AWN88_14450.
D-Glutamate => UDP-N-acetylmuramoyl-L-alanyl-D-glutamate. ATP + UDP-N-acetylmuramoyl-L-alanine + D-Glutamate <=> ADP + Orthophosphate + UDP-N-acetylmuramoyl-L-alanyl-D-glutamate (R02783, EC 6.3.2.9). Catalysed by UDP-N-acetylmuramoylalanine--D-glutamate ligase: murD (AWN88_15480).
N-Acetyl-D-glutamate <=> N-Acetyl-L-glutamate (R13097, EC 5.1.1.25). Catalysed by L-Ala-D/L-Glu epimerase / N-acetyl-D-glutamate racemase: AWN88_13225.
L-Glutamate <=> D-Glutamate (R00260, EC 5.1.1.3). Catalysed by glutamate racemase: AWN88_14555.
D-Phenylalanine => Phenylpyruvate. D-Phenylalanine + H2O + Quinone <=> Phenylpyruvate + Ammonia + Hydroquinone (R01374, EC 1.4.5.1). Catalysed by D-amino-acid dehydrogenase: AWN88_03365, AWN88_03750, AWN88_00380.
D-Phenylalanine <=> Phenylpyruvate. D-Phenylalanine + 2-Oxoglutarate <=> Phenylpyruvate + D-Glutamate (R01582, EC 2.6.1.21). Catalysed by D-alanine transaminase: AWN88_17425.
LL-2,6-Diaminoheptanedioate <=> meso-2,6-Diaminoheptanedioate (R02735, EC 5.1.1.7). Catalysed by diaminopimelate epimerase: AWN88_18360.
meso-2,6-Diaminoheptanedioate => L-Lysine. meso-2,6-Diaminoheptanedioate <=> L-Lysine + CO2 (R00451, EC 4.1.1.20). Catalysed by diaminopimelate decarboxylase: AWN88_13350, AWN88_08465.
D-Lysine => 6-Amino-2-oxohexanoate. D-Lysine + 2-Oxo acid <=> 6-Amino-2-oxohexanoate + D-Amino acid (R02851, EC 2.6.1.21). Catalysed by D-alanine transaminase: AWN88_17425.

## Compounds on the reference map, across all species
Pyruvate; L-Glutamate; 2-Oxoglutarate; Oxaloacetate; Glycine; L-Alanine; L-Lysine; L-Aspartate; L-Arginine; L-Glutamine; L-Serine; L-Methionine; L-Ornithine; L-Phenylalanine; Acetaldehyde; L-Cysteine; D-Alanine; Putrescine; L-Histidine; L-Proline; Phenylpyruvate; L-Threonine; D-Glutamate; D-Aspartate; 5-Aminopentanoate; 2,5-Dioxopentanoate; D-Ornithine; N-Acetyl-L-glutamate; LL-2,6-Diaminoheptanedioate; meso-2,6-Diaminoheptanedioate; UDP-N-acetylmuramoyl-L-alanyl-D-glutamate; D-Lysine; D-Serine; D-Proline; D-Arginine; D-Cysteine; D-Glutamine; D-Threonine; D-Methionine; D-Alanyl-D-alanine; 5-Amino-2-oxopentanoic acid; Hydroxyproline; 4-Methylthio-2-oxobutanoic acid; Bacitracin; Cadaverine; D-Lombricine; 5-Oxo-D-proline; D-Phenylalanine; N-Phospho-D-lombricine; 6-Amino-2-oxohexanoate; 2-Amino-4-oxopentanoic acid; cis-4-Hydroxy-D-proline; 1-Pyrroline-2-carboxylate; 5-Guanidino-2-oxopentanoate; 5-D-Glutamyl-D-glutamyl-peptide; (2R,4S)-2,4-Diaminopentanoate; O-D-Alanyl-poly(ribitol phosphate); 1-Pyrroline-4-hydroxy-2-carboxylate; D-Alanyl-alanyl-poly(glycerolphosphate); (2R,5S)-2,5-Diaminohexanoate; N-Acetyl-D-phenylalanine; 2-Amino-5-oxohexanoate; Linatine; 2-Oxo-4-hydroxy-5-aminovalerate; Pyrrole-2-carboxylate; D-Histidine; Staphylopine; (2S)-2-Amino-4-{[(1R)-1-carboxy-2-(1H-imidazol-4-yl)ethyl]amino}butanoate; N-Acetyl-D-glutamate

## Related pathways
Glycolysis / Gluconeogenesis; Citrate cycle (TCA cycle); Alanine, aspartate and glutamate metabolism; Glycine, serine and threonine metabolism; Cysteine and methionine metabolism; Lysine biosynthesis; Lysine degradation; Arginine and proline metabolism; Histidine metabolism; Phenylalanine metabolism; Peptidoglycan biosynthesis; Pyruvate metabolism
